One subsystem of S61_minglc_871_04-11-2021 (andreas-wagner-uzh/community-assembly-2022), a genome-scale metabolic model of an organism or community that the file does not name: 4 reactions.
The model file names no subsystems; reactions are grouped by the subsystem or pathway that their identifiers have in BiGG, VMH, KEGG or MetaCyc, so a group may be only a fragment of its pathway.

1. Prephenate:NADP+ oxidoreductase(decarboxylating)
   NADP + pphn ⇌ NADPH + CO2 + H+ + p-hydroxyphenylpyruvate  (cytosol)

2. Shikimate:pyrroloquinoline-quinone 5-oxidoreductase
   Pyrroloquinoline-quinone + skm ⇌ PQQH2 + 3dhsk  (cytosol)

3. 3-Dehydroshikimate hydro-lyase
   3dhsk ⇌ H2O + Protocatechuate  (cytosol)

4. Chorismate pyruvate-lyase (amino-accepting)
   NH3 + chor → H2O + Pyruvate + anth  (cytosol)

Subsystem: Phenylalanine, tyrosine and tryptophan biosynthesis